One subsystem of AGORA2 Escherichia coli EC1846, a genome-scale metabolic model of Escherichia coli EC1846, version 2.01: 205 reactions and 76 genes (part 1 of 2).

1. 2-Acyl-1-(1-alkenyl)-sn-glycero-3-phosphate hydrolase
   2-Acyl-1-(1-Alkenyl)-Sn-Glycero-3-Phosphate + Water <=> 1-Alkenyl-2-acylglycerol + 2 proton + hydrogenphosphate  (cytosol)
   Genes: WP_001302045.1

2. CDPcholine:1-alkenyl-2-acylglycerol cholinephosphotransferase
   1-Alkenyl-2-acylglycerol + CDPcholine <=> Choline plasmalogen + CMP + proton  (cytosol)
   Genes: WP_001295633.1

3. Acetyl-CoA:1-alkyl-sn-glycero-3-phosphate 2-O-acetyltransferase
   1-alkyl-sn-glycerol 3-phosphate(1-) + Acetyl-CoA + proton <=> 2-Acetyl-1-alkyl-sn-glycero-3-phosphate + Coenzyme A  (cytosol)
   Genes: ECEC1846_RS14630 or WP_000989419.1

4. 14-methyl-hexa-decanoyl-ACP[acyl-carrier-protein] transferase, EC 2.3.1.180
   14-methyl-hexa-decanoyl-ACP + Coenzyme A <=> acyl carrier protein + fa12coa,Anteiso-C17:0 CoA Anteisoheptadecanoyl-CoA  (cytosol)
   Genes: ECEC1846_RS19350 or ECEC1846_RS29755 or ECEC1846_RS18585
   MetaNetX MNXR53361

5. 2-methylbutanoyl-CoA[acyl-carrier-protein] transferase, EC 2.3.1.180
   2-methylbutanoyl-CoA(4-) + acyl carrier protein <=> 2-methylbutanoyl-ACP,2-methylbutyryl-ACP + Coenzyme A  (cytosol)
   Genes: ECEC1846_RS29755 or ECEC1846_RS18585 or ECEC1846_RS19350
   MetaNetX MNXR53357

6. 12-methyl-tetra-decanoyl-ACP[acyl-carrier-protein] transferase, EC 2.3.1.180
   12-methyl-tetra-decanoyl-ACP + Coenzyme A <=> acyl carrier protein + fa4coa,Anteiso-C15:0 CoA Anteisopentadecanoyl-CoA  (cytosol)
   Genes: ECEC1846_RS19350 or ECEC1846_RS29755 or ECEC1846_RS18585
   MetaNetX MNXR53360

7. 2-methylpropionyl-CoA[acyl-carrier-protein] transferase, EC 2.3.1.180
   acyl carrier protein + isobutyryl-CoA(4-) <=> 2-methylpropionyl-ACP,isobutyryl-ACP + Coenzyme A  (cytosol)
   Genes: ECEC1846_RS18585 or ECEC1846_RS29755 or ECEC1846_RS19350
   MetaNetX MNXR53359

8. 14-methyl-pentadecanoyl-ACP[acyl-carrier-protein] transferase, EC 2.3.1.180
   14-methyl-pentadecanoyl-ACP + Coenzyme A <=> acyl carrier protein + fa6coa,Iso-C16:0 CoA Isohexadecanoyl-CoA  (cytosol)
   Genes: ECEC1846_RS19350 or ECEC1846_RS29755 or ECEC1846_RS18585
   MetaNetX MNXR53365

9. 15-methyl-hexa-decanoyl-ACP[acyl-carrier-protein] transferase, EC 2.3.1.180
   15-methyl-hexa-decanoyl-ACP + Coenzyme A <=> acyl carrier protein + fa11coa, Iso-C17:0 CoA Isoheptadecanoyl-CoA  (cytosol)
   Genes: ECEC1846_RS29755 or ECEC1846_RS18585 or ECEC1846_RS19350
   MetaNetX MNXR53363

10. 13-methyl-tetra-decanoyl-ACP[acyl-carrier-protein] transferase, EC 2.3.1.180
   13-methyl-tetra-decanoyl-ACP + Coenzyme A <=> acyl carrier protein + fa3coa,Iso-C15:0 CoA Isopentadecanoyl-CoA  (cytosol)
   Genes: ECEC1846_RS19350 or ECEC1846_RS29755 or ECEC1846_RS18585
   MetaNetX MNXR53362

11. 12-methyl-tridecanoyl-ACP[acyl-carrier-protein] transferase, EC 2.3.1.180
   12-methyl-tridecanoyl-ACP + Coenzyme A <=> acyl carrier protein + fa1coa,Iso-C14:0 CoA Isotetradecanoyl-CoA  (cytosol)
   Genes: ECEC1846_RS18585 or ECEC1846_RS29755 or ECEC1846_RS19350
   MetaNetX MNXR53364

12. 3-methylbutanoyl-CoA[acyl-carrier-protein] transferase, EC 2.3.1.180
   acyl carrier protein + Isovaleryl-CoA <=> 3-methylbutanoyl-ACP,isovaleryl-ACP + Coenzyme A  (cytosol)
   Genes: ECEC1846_RS18585 or ECEC1846_RS29755 or ECEC1846_RS19350
   MetaNetX MNXR53358

13. hexadecanoyl-ACP[acyl-carrier-protein] transferase, EC 2.3.1.180
   Coenzyme A + Palmitoyl-ACP (n-C16:0ACP) <=> acyl carrier protein + Palmitoyl-CoA (n-C16:0CoA)  (cytosol)
   Genes: ECEC1846_RS19350 or ECEC1846_RS29755 or ECEC1846_RS18585
   MetaNetX MNXR78083

14. stearyl-ACP[acyl-carrier-protein] transferase, EC 2.3.1.180
   Coenzyme A + Octadecanoyl-ACP (n-C18:0ACP) <=> acyl carrier protein + Stearoyl-CoA (n-C18:0CoA)  (cytosol)
   Genes: ECEC1846_RS29755 or ECEC1846_RS18585 or ECEC1846_RS19350
   MetaNetX MNXR53368

15. tetradecanoyl-ACP[acyl-carrier-protein] transferase, EC 2.3.1.180
   Coenzyme A + Myristoyl-ACP (n-C14:0ACP) <=> acyl carrier protein + Tetradecanoyl-CoA (n-C14:0CoA)  (cytosol)
   Genes: ECEC1846_RS19350 or ECEC1846_RS29755 or ECEC1846_RS18585
   MetaNetX MNXR53366

16. myristoyl-1-acylglycerol-3-phosphate O-acyltransferase, EC 2.3.1.51
   1-tetradecanoyl-sn-glycerol 3-phosphate + Tetradecanoyl-CoA (n-C14:0CoA) => Coenzyme A + 1,2-ditetradecanoyl-sn-glycerol 3-phosphate  (cytosol)
   Genes: ECEC1846_RS07145 or WP_000965712.1
   MetaNetX MNXR94333

17. CDP-diacylglycerol synthetase (n-C14:0), EC 2.7.7.41
   CTP + proton + 1,2-ditetradecanoyl-sn-glycerol 3-phosphate => CDP-1,2-ditetradecanoylglycerol + Diphosphate  (cytosol)
   Genes: ECEC1846_RS0125220 or WP_000890958.1 or ECEC1846_RS16415 or WP_000922446.1
   MetaNetX MNXR82152

18. CDP-Diacylglycerol pyrophostatase (n-C14:0), EC 3.6.1.26
   CDP-1,2-ditetradecanoylglycerol + Water => CMP + 2 proton + 1,2-ditetradecanoyl-sn-glycerol 3-phosphate  (cytosol)
   Genes: WP_000708998.1 or ECEC1846_RS02565
   MetaNetX MNXR81884

19. Phosphatidylglycerol synthase (n-C14:0), EC 2.7.8.5
   CDP-1,2-ditetradecanoylglycerol + Glycerol 3-phosphate => CMP + proton + Phosphatidylglycerophosphate (ditetradecanoyl, n-C14:0)  (cytosol)
   Genes: ECEC1846_RS13625 or WP_001160187.1 or ECEC1846_RS16420
   MetaNetX MNXR69693

20. phosphatidylglycerol phosphate phosphatase (n-C14:0), EC 3.1.3.27
   Water + Phosphatidylglycerophosphate (ditetradecanoyl, n-C14:0) => Phosphatidylglycerol (ditetradecanoyl, n-C14:0) + hydrogenphosphate  (cytosol)
   Genes: (ECEC1846_RS23005 or WP_000154043.1) or (ECEC1846_RS16850 or WP_001256538.1)
   MetaNetX MNXR94243

21. myristoyl-cardiolipin synthase, EC 2.7.8.-
   2 Phosphatidylglycerol (ditetradecanoyl, n-C14:0) <=> cardiolipin (tetratetradecanoyl, n-C14:0) + Glycerol  (cytosol)
   Genes: ECEC1846_RS20995 or ECEC1846_RS17335
   MetaNetX MNXR94338

22. palmitoyl-cardiolipin synthase, EC 2.7.8.-
   2 Phosphatidylglycerol (dihexadecanoyl, n-C16:0) <=> cardiolipin (tetrahexadecanoyl, n-C16:0) + Glycerol  (cytosol)
   Genes: ECEC1846_RS20995 or ECEC1846_RS17335
   MetaNetX MNXR80553

23. stearoyl-cardiolipin synthase, EC 2.7.8.-
   2 Phosphatidylglycerol (dioctadecanoyl, n-C18:0) <=> cardiolipin (tetraoctadecanoyl, n-C18:0) + Glycerol  (cytosol)
   Genes: ECEC1846_RS17335 or ECEC1846_RS20995
   MetaNetX MNXR80555

24. anteisopentadecanoyl-cardiolipin synthase, EC 2.7.8.-
   2 Phosphatidylglycerol (12-methyl-tetradecanoyl, anteiso-C15) <=> cardiolipin (12-methyl-tetradecanoyl, anteiso-C15) + Glycerol  (cytosol)
   Genes: ECEC1846_RS20995 or ECEC1846_RS17335
   MetaNetX MNXR80560

25. anteisoheptadecanoyl-cardiolipin synthase, EC 2.7.8.-
   2 Phosphatidylglycerol (14-methyl-hexadecanoyl, anteiso-C17) <=> cardiolipin (14-methyl-hexadecanoyl, anteiso-C17) + Glycerol  (cytosol)
   Genes: ECEC1846_RS20995 or ECEC1846_RS17335
   MetaNetX MNXR80557

26. isotetradecanoyl-cardiolipin synthase, EC 2.7.8.-
   2 Phosphatidylglycerol (12-methyltridecanoyl, iso-C14) <=> cardiolipin (12-methyl-tridecanoyl, iso-C14) + Glycerol  (cytosol)
   Genes: ECEC1846_RS17335 or ECEC1846_RS20995
   MetaNetX MNXR80558

27. isopentadecanoyl-cardiolipin synthase, EC 2.7.8.-
   2 Phosphatidylglycerol (13-methyltetradecanoyl, iso-C15) <=> cardiolipin (13-methyl-tetradecanoyl, iso-C15) + Glycerol  (cytosol)
   Genes: ECEC1846_RS20995 or ECEC1846_RS17335
   MetaNetX MNXR80559

28. isohexadecanoyl-cardiolipin synthase, EC 2.7.8.-
   2 Phosphatidylglycerol (14-methylpentadecanoyl, iso-C16) <=> cardiolipin (14-methyl-pentadecanoyl, iso-C16) + Glycerol  (cytosol)
   Genes: ECEC1846_RS17335 or ECEC1846_RS20995
   MetaNetX MNXR80561

29. isoheptadecanoyl-cardiolipin synthase, EC 2.7.8.-
   2 Phosphatidylglycerol (15-methyl-hexadecanoyl, iso-C17) <=> cardiolipin (15-methyl-hexadecanoyl, iso-C17) + Glycerol  (cytosol)
   Genes: ECEC1846_RS20995 or ECEC1846_RS17335
   MetaNetX MNXR80556

30. Glycerol dehydrogenase, EC 1.1.1.6
   Glycerol + Nicotinamide adenine dinucleotide => glycerone + proton + Nicotinamide adenine dinucleotide - reduced  (cytosol)
   Genes: (ECEC1846_RS02405 or ECEC1846_RS22155 or WP_000374012.1) or (ECEC1846_RS02405 or WP_000374012.1 or ECEC1846_RS22155)
   MetaNetX MNXR69172

31. Glycerol Kinase, EC 2.7.1.30
   ATP + Glycerol => ADP + Glycerol 3-phosphate + proton  (cytosol)
   Genes: ECEC1846_RS02525 or WP_000136788.1
   Rhea 21647; KEGG R00847; MetaNetX MNXR100348

32. glycerol-3-phosphate acyltransferase (C12:0), EC 2.3.1.15
   Dodecanoyl-ACP (n-C12:0ACP) + Glycerol 3-phosphate => 1-acyl-sn-glycerol 3-phosphate(2-) + acyl carrier protein  (cytosol)
   Genes: (WP_001272796.1 or ECEC1846_RS01930) or (ECEC1846_RS06955 and ECEC1846_RS18595)
   MetaNetX MNXR55513

33. 1-tetradecanoyl-sn-glycerol 3-phosphate O-acyltransferase (n-C12:0), EC 2.3.1.51
   1-acyl-sn-glycerol 3-phosphate(2-) + Dodecanoyl-ACP (n-C12:0ACP) => acyl carrier protein + 1,2-didodecanoyl-sn-glycerol 3-phosphate  (cytosol)
   Genes: ECEC1846_RS07145 or WP_000965712.1
   MetaNetX MNXR68311

34. CDP-diacylglycerol synthetase (n-C12:0), EC 2.7.7.41
   CTP + proton + 1,2-didodecanoyl-sn-glycerol 3-phosphate => CDP-1,2-didodecanoylglycerol + Diphosphate  (cytosol)
   Genes: WP_000922446.1 or ECEC1846_RS0125220 or WP_000890958.1 or ECEC1846_RS16415
   MetaNetX MNXR68647

35. CDP-Diacylglycerol pyrophostatase (n-C12:0), EC 3.6.1.26
   CDP-1,2-didodecanoylglycerol + Water => CMP + 2 proton + 1,2-didodecanoyl-sn-glycerol 3-phosphate  (cytosol)
   Genes: ECEC1846_RS02565 or WP_000708998.1
   MetaNetX MNXR68488

36. Phosphatidylglycerol synthase (n-C12:0), EC 2.7.8.5
   CDP-1,2-didodecanoylglycerol + Glycerol 3-phosphate => CMP + proton + Phosphatidylglycerophosphate (didodecanoyl, n-C12:0)  (cytosol)
   Genes: WP_001160187.1 or ECEC1846_RS13625 or ECEC1846_RS16420
   MetaNetX MNXR69692

37. phosphatidylglycerol phosphate phosphatase (n-C14:0), EC 3.1.3.27
   Water + Phosphatidylglycerophosphate (didodecanoyl, n-C12:0) => Phosphatidylglycerol (didodecanoyl, n-C12:0) + hydrogenphosphate  (cytosol)
   Genes: (WP_000154043.1 or ECEC1846_RS23005) or (ECEC1846_RS16850 or WP_001256538.1)
   MetaNetX MNXR69680

38. Phosphatidylserine syntase (n-C12:0), EC 2.7.8.8
   CDP-1,2-didodecanoylglycerol + L-serine => CMP + proton + phosphatidylserine (didodecanoyl, n-C12:0)  (cytosol)
   Genes: ECEC1846_RS09185
   MetaNetX MNXR69812

39. Phosphatidylserine decarboxylase (n-C12:0), EC 4.1.1.65
   proton + phosphatidylserine (didodecanoyl, n-C12:0) => Carbon dioxide + phosphatidylethanolamine (didodecanoyl, n-C12:0)  (cytosol)
   Genes: ECEC1846_RS01275
   MetaNetX MNXR84034

40. Lysophospholipase L1 (2-acylglycerophosphotidate, n-C12:0), EC 3.1.1.5
   1-acyl-sn-glycerol 3-phosphate(2-) + Water => laurate + Glycerol 3-phosphate + proton  (cytosol)
   Genes: ECEC1846_RS03005 or WP_000487652.1
   MetaNetX MNXR3269

41. glycerol-3-phosphate acyltransferase (C14:0), EC 2.3.1.15
   Glycerol 3-phosphate + Myristoyl-ACP (n-C14:0ACP) => 1-tetradecanoyl-sn-glycerol 3-phosphate + acyl carrier protein  (cytosol)
   Genes: (ECEC1846_RS01930 or WP_001272796.1) or (ECEC1846_RS18595 and ECEC1846_RS06955)
   MetaNetX MNXR69065

42. 1-tetradecanoyl-sn-glycerol 3-phosphate O-acyltransferase (n-C14:0), EC 2.3.1.51
   1-tetradecanoyl-sn-glycerol 3-phosphate + Myristoyl-ACP (n-C14:0ACP) => acyl carrier protein + 1,2-ditetradecanoyl-sn-glycerol 3-phosphate  (cytosol)
   Genes: WP_000965712.1 or ECEC1846_RS07145
   MetaNetX MNXR81582

43. Lysophospholipase L1 (2-acylglycerophosphotidate, n-C14:0), EC 3.1.1.5
   1-tetradecanoyl-sn-glycerol 3-phosphate + Water => Glycerol 3-phosphate + proton + tetradecanoate (n-C14:0)  (cytosol)
   Genes: WP_000487652.1 or ECEC1846_RS03005
   MetaNetX MNXR3270

44. glycerol-3-phosphate acyltransferase (C14:1), EC 2.3.1.15
   Glycerol 3-phosphate + cis-tetradec-7-enoyl-[acyl-carrier protein] (n-C14:1) => 1-tetradec-7-enoyl-sn-glycerol 3-phosphate + acyl carrier protein  (cytosol)
   Genes: (ECEC1846_RS01930 or WP_001272796.1) or (ECEC1846_RS06955 and ECEC1846_RS18595)
   MetaNetX MNXR69066

45. 1-tetradec-7-enoyl-sn-glycerol 3-phosphate O-acyltransferase (n-C14:1), EC 2.3.1.51
   1-tetradec-7-enoyl-sn-glycerol 3-phosphate + cis-tetradec-7-enoyl-[acyl-carrier protein] (n-C14:1) => acyl carrier protein + 1,2-ditetradec-7-enoyl-sn-glycerol 3-phosphate  (cytosol)
   Genes: WP_000965712.1 or ECEC1846_RS07145
   MetaNetX MNXR68313

46. CDP-diacylglycerol synthetase (n-C14:1), EC 2.7.7.41
   CTP + proton + 1,2-ditetradec-7-enoyl-sn-glycerol 3-phosphate => CDP-1,2-ditetradec-7-enoylglycerol + Diphosphate  (cytosol)
   Genes: WP_000890958.1 or ECEC1846_RS0125220 or ECEC1846_RS16415 or WP_000922446.1
   MetaNetX MNXR68649

47. CDP-Diacylglycerol pyrophostatase (n-C14:1), EC 3.6.1.26
   CDP-1,2-ditetradec-7-enoylglycerol + Water => CMP + 2 proton + 1,2-ditetradec-7-enoyl-sn-glycerol 3-phosphate  (cytosol)
   Genes: ECEC1846_RS02565 or WP_000708998.1
   MetaNetX MNXR68490

48. Phosphatidylglycerol synthase (n-C14:1), EC 2.7.8.5
   CDP-1,2-ditetradec-7-enoylglycerol + Glycerol 3-phosphate => CMP + proton + Phosphatidylglycerophosphate (ditetradec-7-enoyl, n-C14:1)  (cytosol)
   Genes: ECEC1846_RS13625 or WP_001160187.1 or ECEC1846_RS16420
   MetaNetX MNXR69694

49. phosphatidylglycerol phosphate phosphatase (n-C14:1), EC 3.1.3.27
   Water + Phosphatidylglycerophosphate (ditetradec-7-enoyl, n-C14:1) => Phosphatidylglycerol (ditetradec-7-enoyl, n-C14:1) + hydrogenphosphate  (cytosol)
   Genes: (WP_000154043.1 or ECEC1846_RS23005) or (WP_001256538.1 or ECEC1846_RS16850)
   MetaNetX MNXR94244

50. Phosphatidylserine syntase (n-C14:1), EC 2.7.8.8
   CDP-1,2-ditetradec-7-enoylglycerol + L-serine => CMP + proton + phosphatidylserine (ditetradec-7-enoyl, n-C14:1)  (cytosol)
   Genes: ECEC1846_RS09185
   MetaNetX MNXR69814

51. Phosphatidylserine decarboxylase (n-C14:1), EC 4.1.1.65
   proton + phosphatidylserine (ditetradec-7-enoyl, n-C14:1) => Carbon dioxide + phosphatidylethanolamine (ditetradec-7-enoyl, n-C14:1)  (cytosol)
   Genes: ECEC1846_RS01275
   MetaNetX MNXR94266

52. Lysophospholipase L1 (2-acylglycerophosphotidate, n-C14:1), EC 3.1.1.5
   1-tetradec-7-enoyl-sn-glycerol 3-phosphate + Water => Glycerol 3-phosphate + proton + tetradecenoate (n-C14:1)  (cytosol)
   Genes: WP_000487652.1 or ECEC1846_RS03005
   MetaNetX MNXR69333

53. glycerol-3-phosphate acyltransferase (C16:0), EC 2.3.1.15
   Glycerol 3-phosphate + Palmitoyl-ACP (n-C16:0ACP) => 1-hexadecanoyl-sn-glycerol 3-phosphate + acyl carrier protein  (cytosol)
   Genes: (ECEC1846_RS01930 or WP_001272796.1) or (ECEC1846_RS06955 and ECEC1846_RS18595)
   MetaNetX MNXR69067

54. palmitoyl-1-acylglycerol-3-phosphate O-acyltransferase, EC 2.3.1.51
   1-hexadecanoyl-sn-glycerol 3-phosphate + Palmitoyl-CoA (n-C16:0CoA) => Coenzyme A + 1,2-dihexadecanoyl-sn-glycerol 3-phosphate  (cytosol)
   Genes: ECEC1846_RS07145 or WP_000965712.1
   MetaNetX MNXR94332

55. CDP-diacylglycerol synthetase (n-C16:0), EC 2.7.7.41
   CTP + proton + 1,2-dihexadecanoyl-sn-glycerol 3-phosphate => CDP-1,2-dihexadecanoylglycerol + Diphosphate  (cytosol)
   Genes: WP_000890958.1 or ECEC1846_RS16415 or ECEC1846_RS0125220 or WP_000922446.1
   MetaNetX MNXR82153

56. CDP-Diacylglycerol pyrophostatase (n-C16:0), EC 3.6.1.26
   CDP-1,2-dihexadecanoylglycerol + Water => CMP + 2 proton + 1,2-dihexadecanoyl-sn-glycerol 3-phosphate  (cytosol)
   Genes: WP_000708998.1 or ECEC1846_RS02565
   MetaNetX MNXR81885

57. Phosphatidylglycerol synthase (n-C16:0), EC 2.7.8.5
   CDP-1,2-dihexadecanoylglycerol + Glycerol 3-phosphate => CMP + proton + Phosphatidylglycerophosphate (dihexadecanoyl, n-C16:0)  (cytosol)
   Genes: WP_001160187.1 or ECEC1846_RS13625 or ECEC1846_RS16420
   MetaNetX MNXR69695

58. phosphatidylglycerol phosphate phosphatase (n-C16:0), EC 3.1.3.27
   Water + Phosphatidylglycerophosphate (dihexadecanoyl, n-C16:0) => Phosphatidylglycerol (dihexadecanoyl, n-C16:0) + hydrogenphosphate  (cytosol)
   Genes: (WP_000154043.1 or ECEC1846_RS23005) or (ECEC1846_RS16850 or WP_001256538.1)
   MetaNetX MNXR69683

59. Phosphatidylserine syntase (n-C16:0), EC 2.7.8.8
   CDP-1,2-dihexadecanoylglycerol + L-serine => CMP + proton + phosphatidylserine (dihexadecanoyl, n-C16:0)  (cytosol)
   Genes: ECEC1846_RS09185
   MetaNetX MNXR69815

60. Phosphatidylserine decarboxylase (n-C16:0), EC 4.1.1.65
   proton + phosphatidylserine (dihexadecanoyl, n-C16:0) => Carbon dioxide + phosphatidylethanolamine (dihexadecanoyl, n-C16:0)  (cytosol)
   Genes: ECEC1846_RS01275
   MetaNetX MNXR69804

61. 1-hexadecanoyl-sn-glycerol 3-phosphate O-acyltransferase (n-C16:0), EC 2.3.1.51
   1-hexadecanoyl-sn-glycerol 3-phosphate + Palmitoyl-ACP (n-C16:0ACP) => acyl carrier protein + 1,2-dihexadecanoyl-sn-glycerol 3-phosphate  (cytosol)
   Genes: ECEC1846_RS07145 or WP_000965712.1
   MetaNetX MNXR81583

62. Lysophospholipase L1 (2-acylglycerophosphotidate, n-C16:0), EC 3.1.1.5
   1-hexadecanoyl-sn-glycerol 3-phosphate + Water => Glycerol 3-phosphate + proton + Hexadecanoate (n-C16:0)  (cytosol)
   Genes: ECEC1846_RS03005 or WP_000487652.1
   MetaNetX MNXR69334

63. glycerol-3-phosphate acyltransferase (C16:1), EC 2.3.1.15
   Glycerol 3-phosphate + cis-hexadec-9-enoyl-[acyl-carrier protein] (n-C16:1) => 1-hexadec-9-enoyl-sn-glycerol 3-phosphate + acyl carrier protein  (cytosol)
   Genes: (ECEC1846_RS01930 or WP_001272796.1) or (ECEC1846_RS18595 and ECEC1846_RS06955)
   MetaNetX MNXR82925

64. 1-hexadec-7-enoyl-sn-glycerol 3-phosphate O-acyltransferase (n-C16:1), EC 2.3.1.51
   1-hexadec-9-enoyl-sn-glycerol 3-phosphate + cis-hexadec-9-enoyl-[acyl-carrier protein] (n-C16:1) => acyl carrier protein + 1,2-dihexadec-9-enoyl-sn-glycerol 3-phosphate  (cytosol)
   Genes: ECEC1846_RS07145 or WP_000965712.1
   MetaNetX MNXR81585

65. CDP-diacylglycerol synthetase (n-C16:1), EC 2.7.7.41
   CTP + proton + 1,2-dihexadec-9-enoyl-sn-glycerol 3-phosphate => CDP-1,2-dihexadec-9-enoylglycerol + Diphosphate  (cytosol)
   Genes: WP_000922446.1 or WP_000890958.1 or ECEC1846_RS0125220 or ECEC1846_RS16415
   MetaNetX MNXR68652

66. CDP-Diacylglycerol pyrophostatase (n-C16:1), EC 3.6.1.26
   CDP-1,2-dihexadec-9-enoylglycerol + Water => CMP + 2 proton + 1,2-dihexadec-9-enoyl-sn-glycerol 3-phosphate  (cytosol)
   Genes: ECEC1846_RS02565 or WP_000708998.1
   MetaNetX MNXR68493

67. Phosphatidylglycerol synthase (n-C16:1), EC 2.7.8.5
   CDP-1,2-dihexadec-9-enoylglycerol + Glycerol 3-phosphate => CMP + proton + Phosphatidylglycerophosphate (dihexadec-9-enoyl, n-C16:1)  (cytosol)
   Genes: ECEC1846_RS16420 or WP_001160187.1 or ECEC1846_RS13625
   MetaNetX MNXR69697

68. phosphatidylglycerol phosphate phosphatase (n-C16:1), EC 3.1.3.27
   Water + Phosphatidylglycerophosphate (dihexadec-9-enoyl, n-C16:1) => Phosphatidylglycerol (dihexadec-9-enoyl, n-C16:1) + hydrogenphosphate  (cytosol)
   Genes: (WP_000154043.1 or ECEC1846_RS23005) or (WP_001256538.1 or ECEC1846_RS16850)
   MetaNetX MNXR69685

69. Phosphatidylserine syntase (n-C16:1), EC 2.7.8.8
   CDP-1,2-dihexadec-9-enoylglycerol + L-serine => CMP + proton + phosphatidylserine (dihexadec-9-enoyl, n-C16:1)  (cytosol)
   Genes: ECEC1846_RS09185
   MetaNetX MNXR69816

70. Phosphatidylserine decarboxylase (n-C16:1), EC 4.1.1.65
   proton + phosphatidylserine (dihexadec-9-enoyl, n-C16:1) => Carbon dioxide + phosphatidylethanolamine (dihexadec-9enoyl, n-C16:1)  (cytosol)
   Genes: ECEC1846_RS01275
   MetaNetX MNXR84036

71. Lysophospholipase L1 (2-acylglycerophosphotidate, n-C16:1), EC 3.1.1.5
   1-hexadec-9-enoyl-sn-glycerol 3-phosphate + Water => Glycerol 3-phosphate + proton + Hexadecenoate (n-C16:1)  (cytosol)
   Genes: WP_000487652.1 or ECEC1846_RS03005
   MetaNetX MNXR80380

72. glycerol-3-phosphate acyltransferase (C18:0), EC 2.3.1.15
   Glycerol 3-phosphate + Octadecanoyl-ACP (n-C18:0ACP) => 1-octadecanoyl-sn-glycerol 3-phosphate + acyl carrier protein  (cytosol)
   Genes: (WP_001272796.1 or ECEC1846_RS01930) or (ECEC1846_RS06955 and ECEC1846_RS18595)
   MetaNetX MNXR82926

73. stearoyl-1-acylglycerol-3-phosphate O-acyltransferase, EC 2.3.1.51
   1-octadecanoyl-sn-glycerol 3-phosphate + Stearoyl-CoA (n-C18:0CoA) => Coenzyme A + 1,2-dioctadecanoyl-sn-glycerol 3-phosphate  (cytosol)
   Genes: ECEC1846_RS07145 or WP_000965712.1
   MetaNetX MNXR94334

74. CDP-diacylglycerol synthetase (n-C18:0), EC 2.7.7.41
   CTP + proton + 1,2-dioctadecanoyl-sn-glycerol 3-phosphate => CDP-1,2-dioctadecanoylglycerol + Diphosphate  (cytosol)
   Genes: WP_000922446.1 or ECEC1846_RS16415 or WP_000890958.1 or ECEC1846_RS0125220
   MetaNetX MNXR82154

75. CDP-Diacylglycerol pyrophostatase (n-C18:0), EC 3.6.1.26
   CDP-1,2-dioctadecanoylglycerol + Water => CMP + 2 proton + 1,2-dioctadecanoyl-sn-glycerol 3-phosphate  (cytosol)
   Genes: WP_000708998.1 or ECEC1846_RS02565
   MetaNetX MNXR81886

76. Phosphatidylglycerol synthase (n-C18:0), EC 2.7.8.5
   CDP-1,2-dioctadecanoylglycerol + Glycerol 3-phosphate => CMP + proton + Phosphatidylglycerophosphate (dioctadecanoyl, n-C18:0)  (cytosol)
   Genes: WP_001160187.1 or ECEC1846_RS13625 or ECEC1846_RS16420
   MetaNetX MNXR69698

77. phosphatidylglycerol phosphate phosphatase (n-C18:0), EC 3.1.3.27
   Water + Phosphatidylglycerophosphate (dioctadecanoyl, n-C18:0) => Phosphatidylglycerol (dioctadecanoyl, n-C18:0) + hydrogenphosphate  (cytosol)
   Genes: (ECEC1846_RS23005 or WP_000154043.1) or (ECEC1846_RS16850 or WP_001256538.1)
   MetaNetX MNXR69686

78. Phosphatidylserine syntase (n-C18:0), EC 2.7.8.8
   CDP-1,2-dioctadecanoylglycerol + L-serine => CMP + proton + phosphatidylserine (dioctadecanoyl, n-C18:0)  (cytosol)
   Genes: ECEC1846_RS09185
   MetaNetX MNXR69817

79. Phosphatidylserine decarboxylase (n-C18:0), EC 4.1.1.65
   proton + phosphatidylserine (dioctadecanoyl, n-C18:0) => Carbon dioxide + phosphatidylethanolamine (dioctadecanoyl, n-C18:0)  (cytosol)
   Genes: ECEC1846_RS01275
   MetaNetX MNXR69806

80. 1-octadecanoyl-sn-glycerol 3-phosphate O-acyltransferase (n-C18:0), EC 2.3.1.51
   1-octadecanoyl-sn-glycerol 3-phosphate + Octadecanoyl-ACP (n-C18:0ACP) => acyl carrier protein + 1,2-dioctadecanoyl-sn-glycerol 3-phosphate  (cytosol)
   Genes: ECEC1846_RS07145 or WP_000965712.1
   MetaNetX MNXR81586

81. Lysophospholipase L1 (2-acylglycerophosphotidate, n-C18:0), EC 3.1.1.5
   1-octadecanoyl-sn-glycerol 3-phosphate + Water => Glycerol 3-phosphate + proton + octadecanoate (n-C18:0)  (cytosol)
   Genes: WP_000487652.1 or ECEC1846_RS03005
   MetaNetX MNXR69336

82. glycerol-3-phosphate acyltransferase (C18:1), EC 2.3.1.15
   Glycerol 3-phosphate + cis-octadec-11-enoyl-[acyl-carrier protein] (n-C18:1) => 1-octadec-11-enoyl-sn-glycerol 3-phosphate + acyl carrier protein  (cytosol)
   Genes: (ECEC1846_RS01930 or WP_001272796.1) or (ECEC1846_RS06955 and ECEC1846_RS18595)
   MetaNetX MNXR82928

83. 1-octadec-7-enoyl-sn-glycerol 3-phosphate O-acyltransferase (n-C18:1), EC 2.3.1.51
   1-octadec-11-enoyl-sn-glycerol 3-phosphate + cis-octadec-11-enoyl-[acyl-carrier protein] (n-C18:1) => acyl carrier protein + 1,2-dioctadec-11-enoyl-sn-glycerol 3-phosphate  (cytosol)
   Genes: ECEC1846_RS07145 or WP_000965712.1
   MetaNetX MNXR81588

84. CDP-diacylglycerol synthetase (n-C18:1), EC 2.7.7.41
   CTP + proton + 1,2-dioctadec-11-enoyl-sn-glycerol 3-phosphate => CDP-1,2-dioctadec-11-enoylglycerol + Diphosphate  (cytosol)
   Genes: ECEC1846_RS0125220 or WP_000890958.1 or ECEC1846_RS16415 or WP_000922446.1
   MetaNetX MNXR68654

85. CDP-Diacylglycerol pyrophostatase (n-C18:1), EC 3.6.1.26
   CDP-1,2-dioctadec-11-enoylglycerol + Water => CMP + 2 proton + 1,2-dioctadec-11-enoyl-sn-glycerol 3-phosphate  (cytosol)
   Genes: WP_000708998.1 or ECEC1846_RS02565
   MetaNetX MNXR68495

86. Phosphatidylglycerol synthase (n-C18:1), EC 2.7.8.5
   CDP-1,2-dioctadec-11-enoylglycerol + Glycerol 3-phosphate => CMP + proton + Phosphatidylglycerophosphate (dioctadec-11-enoyl, n-C18:1)  (cytosol)
   Genes: ECEC1846_RS16420 or WP_001160187.1 or ECEC1846_RS13625
   MetaNetX MNXR69699

87. phosphatidylglycerol phosphate phosphatase (n-C18:1), EC 3.1.3.27
   Water + Phosphatidylglycerophosphate (dioctadec-11-enoyl, n-C18:1) => Phosphatidylglycerol (dioctadec-11-enoyl, n-C18:1) + hydrogenphosphate  (cytosol)
   Genes: (ECEC1846_RS23005 or WP_000154043.1) or (WP_001256538.1 or ECEC1846_RS16850)
   MetaNetX MNXR69687

88. Phosphatidylserine syntase (n-C18:1), EC 2.7.8.8
   CDP-1,2-dioctadec-11-enoylglycerol + L-serine => CMP + proton + phosphatidylserine (dioctadec-11-enoyl, n-C18:1)  (cytosol)
   Genes: ECEC1846_RS09185
   MetaNetX MNXR69818

89. Phosphatidylserine decarboxylase (n-C18:1), EC 4.1.1.65
   proton + phosphatidylserine (dioctadec-11-enoyl, n-C18:1) => Carbon dioxide + phosphatidylethanolamine (dioctadec-11-enoyl, n-C18:1)  (cytosol)
   Genes: ECEC1846_RS01275
   MetaNetX MNXR69807

90. Lysophospholipase L1 (2-acylglycerophosphotidate, n-C18:1), EC 3.1.1.5
   1-octadec-11-enoyl-sn-glycerol 3-phosphate + Water => Glycerol 3-phosphate + proton + octadecenoate (n-C18:1)  (cytosol)
   Genes: WP_000487652.1 or ECEC1846_RS03005
   MetaNetX MNXR69337

91. anteisopentadecanoyl-glycerol-3-phosphate O-acyltransferase, EC 2.3.1.15
   fa4coa,Anteiso-C15:0 CoA Anteisopentadecanoyl-CoA + Glycerol 3-phosphate + proton => 1-anteisopentadecanoyl-sn-glycerol 3-phosphate (12-methyl-tetradecanoyl, anteiso-C15) + Coenzyme A  (cytosol)
   Genes: (WP_001272796.1 or ECEC1846_RS01930) or (ECEC1846_RS06955 and ECEC1846_RS18595)
   MetaNetX MNXR28666

92. anteisopentadecanoyl-1-acylglycerol-3-phosphate O-acyltransferase, EC 2.3.1.51
   1-anteisopentadecanoyl-sn-glycerol 3-phosphate (12-methyl-tetradecanoyl, anteiso-C15) + fa4coa,Anteiso-C15:0 CoA Anteisopentadecanoyl-CoA => Coenzyme A + proton + 1,2-dianteisopentadecanoyl-sn-glycerol 3-phosphate (12-methyl-tetradecanoyl, anteiso-C15)  (cytosol)
   Genes: WP_000965712.1 or ECEC1846_RS07145
   MetaNetX MNXR28675

93. anteisopentadecanoyl-phosphatidate cytidylyltransferase, EC 2.7.7.41
   CTP + proton + 1,2-dianteisopentadecanoyl-sn-glycerol 3-phosphate (12-methyl-tetradecanoyl, anteiso-C15) => CDP-1,2-dianteisopentadecanoylglycerol (12-methyl-tetradecanoyl, anteiso-C15) + Diphosphate  (cytosol)
   Genes: WP_000890958.1 or ECEC1846_RS16415 or ECEC1846_RS0125220 or WP_000922446.1
   MetaNetX MNXR80505

94. anteisopentadecanoyl-CDPdiacylglycerolsn-glycerol-3-phosphate 3-phosphatidyltransferase, EC 2.7.8.5
   CDP-1,2-dianteisopentadecanoylglycerol (12-methyl-tetradecanoyl, anteiso-C15) + Glycerol 3-phosphate => CMP + proton + Phosphatidylglycerophosphate (12-methyl-tetradecanoyl, anteiso-C15)  (cytosol)
   Genes: WP_001160187.1 or ECEC1846_RS13625 or ECEC1846_RS16420
   MetaNetX MNXR28720

95. anteisopentadecanoyl-Phosphatidylglycerophosphate phosphohydrolase, EC 3.1.3.27
   Water + Phosphatidylglycerophosphate (12-methyl-tetradecanoyl, anteiso-C15) => Phosphatidylglycerol (12-methyl-tetradecanoyl, anteiso-C15) + hydrogenphosphate  (cytosol)
   Genes: (ECEC1846_RS23005 or WP_000154043.1) or (ECEC1846_RS16850 or WP_001256538.1)
   MetaNetX MNXR28726

96. anteisopentadecanoyl-CDPdiacylglycerol-serine O-phosphatidyltransferase, EC 2.7.8.8
   CDP-1,2-dianteisopentadecanoylglycerol (12-methyl-tetradecanoyl, anteiso-C15) + L-serine => CMP + proton + Phosphatidylserine (12-methyl-tetradecanoyl, anteiso-C15)  (cytosol)
   Genes: ECEC1846_RS09185
   MetaNetX MNXR28687

97. anteisopentadecanoyl-phosphatidylserine decarboxylase, EC 4.1.1.65
   proton + Phosphatidylserine (12-methyl-tetradecanoyl, anteiso-C15) => Carbon dioxide + Phosphatidylethanolamine (12-methyl-tetradecanoyl, anteiso-C15)  (cytosol)
   Genes: ECEC1846_RS01275
   MetaNetX MNXR28693

98. anteisoheptadecanoyl-glycerol-3-phosphate O-acyltransferase, EC 2.3.1.15
   fa12coa,Anteiso-C17:0 CoA Anteisoheptadecanoyl-CoA + Glycerol 3-phosphate => 1-anteisoheptadecanoyl-sn-glycerol 3-phosphate (14-methyl-hexadecanoyl, anteiso-C17) + Coenzyme A  (cytosol)
   Genes: (WP_001272796.1 or ECEC1846_RS01930) or (ECEC1846_RS18595 and ECEC1846_RS06955)
   MetaNetX MNXR28663

99. anteisoheptadecanoyl-1-acylglycerol-3-phosphate O-acyltransferase, EC 2.3.1.51
   1-anteisoheptadecanoyl-sn-glycerol 3-phosphate (14-methyl-hexadecanoyl, anteiso-C17) + fa12coa,Anteiso-C17:0 CoA Anteisoheptadecanoyl-CoA => Coenzyme A + 1,2-dianteisoheptadecanoyl-sn-glycerol 3-phosphate (14-methyl-hexadecanoyl, anteiso-C17)  (cytosol)
   Genes: ECEC1846_RS07145 or WP_000965712.1
   MetaNetX MNXR28671

100. anteisoheptadecanoyl-phosphatidate cytidylyltransferase, EC 2.7.7.41
   CTP + proton + 1,2-dianteisoheptadecanoyl-sn-glycerol 3-phosphate (14-methyl-hexadecanoyl, anteiso-C17) => CDP-1,2-dianteisoheptadecanoylglycerol (14-methyl-hexadecanoyl, anteiso-C17) + Diphosphate  (cytosol)
   Genes: WP_000890958.1 or ECEC1846_RS16415 or ECEC1846_RS0125220 or WP_000922446.1
   MetaNetX MNXR80502

101. anteisoheptadecanoyl-CDPdiacylglycerolsn-glycerol-3-phosphate 3-phosphatidyltransferase, EC 2.7.8.5
   CDP-1,2-dianteisoheptadecanoylglycerol (14-methyl-hexadecanoyl, anteiso-C17) + Glycerol 3-phosphate => CMP + proton + Phosphatidylglycerophosphate (14-methyl-hexadecanoyl, anteiso-C17)  (cytosol)
   Genes: ECEC1846_RS13625 or WP_001160187.1 or ECEC1846_RS16420
   MetaNetX MNXR28717

102. anteisoheptadecanoyl-Phosphatidylglycerophosphate phosphohydrolase, EC 3.1.3.27
   Water + Phosphatidylglycerophosphate (14-methyl-hexadecanoyl, anteiso-C17) => Phosphatidylglycerol (14-methyl-hexadecanoyl, anteiso-C17) + hydrogenphosphate  (cytosol)
   Genes: (WP_000154043.1 or ECEC1846_RS23005) or (WP_001256538.1 or ECEC1846_RS16850)
   MetaNetX MNXR28723

103. anteisoheptadecanoyl-CDPdiacylglycerol-serine O-phosphatidyltransferase, EC 2.7.8.8
   CDP-1,2-dianteisoheptadecanoylglycerol (14-methyl-hexadecanoyl, anteiso-C17) + L-serine => CMP + proton + Phosphatidylserine (14-methyl-hexadecanoyl, anteiso-C17)  (cytosol)
   Genes: ECEC1846_RS09185
   MetaNetX MNXR28684

104. anteisoheptadecanoyl-phosphatidylserine decarboxylase, EC 4.1.1.65
   proton + Phosphatidylserine (14-methyl-hexadecanoyl, anteiso-C17) => Carbon dioxide + Phosphatidylethanolamine (14-methyl-hexadecanoyl, anteiso-C17)  (cytosol)
   Genes: ECEC1846_RS01275
   MetaNetX MNXR28690

Subsystem: Glycerophospholipid metabolism